One subsystem of The Consensus Genome-Scale Metabolic Model of Yeast (hongzhonglu/digital_cell_course), a genome-scale metabolic model of Saccharomyces cerevisiae S288C: 8 reactions.

- 1-phosphatidyl-1D-myo-inositol (1-16:0, 2-16:1) [endoplasmic reticulum membrane] <=> 1-phosphatidyl-1D-myo-inositol (1-16:0, 2-16:1) [nucleus]. 1-phosphatidyl-1D-myo-inositol (1-16:0, 2-16:1) transport, ER membrane-nucleus, no gene assigned.
- 1-phosphatidyl-1D-myo-inositol (1-16:1, 2-16:1) [endoplasmic reticulum membrane] <=> 1-phosphatidyl-1D-myo-inositol (1-16:1, 2-16:1) [nucleus]. 1-phosphatidyl-1D-myo-inositol (1-16:1, 2-16:1) transport, ER membrane-nucleus, no gene assigned.
- 1-phosphatidyl-1D-myo-inositol (1-18:0, 2-16:1) [endoplasmic reticulum membrane] <=> 1-phosphatidyl-1D-myo-inositol (1-18:0, 2-16:1) [nucleus]. 1-phosphatidyl-1D-myo-inositol (1-18:0, 2-16:1) transport, ER membrane-nucleus, no gene assigned.
- 1-phosphatidyl-1D-myo-inositol (1-18:1, 2-16:1) [endoplasmic reticulum membrane] <=> 1-phosphatidyl-1D-myo-inositol (1-18:1, 2-16:1) [nucleus]. 1-phosphatidyl-1D-myo-inositol (1-18:1, 2-16:1) transport, ER membrane-nucleus, no gene assigned.
- 1-phosphatidyl-1D-myo-inositol (1-16:0, 2-18:1) [endoplasmic reticulum membrane] <=> 1-phosphatidyl-1D-myo-inositol (1-16:0, 2-18:1) [nucleus]. 1-phosphatidyl-1D-myo-inositol (1-16:0, 2-18:1) transport, ER membrane-nucleus, no gene assigned.
- 1-phosphatidyl-1D-myo-inositol (1-16:1, 2-18:1) [endoplasmic reticulum membrane] <=> 1-phosphatidyl-1D-myo-inositol (1-16:1, 2-18:1) [nucleus]. 1-phosphatidyl-1D-myo-inositol (1-16:1, 2-18:1) transport, ER membrane-nucleus, no gene assigned.
- 1-phosphatidyl-1D-myo-inositol (1-18:0, 2-18:1) [endoplasmic reticulum membrane] <=> 1-phosphatidyl-1D-myo-inositol (1-18:0, 2-18:1) [nucleus]. 1-phosphatidyl-1D-myo-inositol (1-18:0, 2-18:1) transport, ER membrane-nucleus, no gene assigned.
- 1-phosphatidyl-1D-myo-inositol (1-18:1, 2-18:1) [endoplasmic reticulum membrane] <=> 1-phosphatidyl-1D-myo-inositol (1-18:1, 2-18:1) [nucleus]. 1-phosphatidyl-1D-myo-inositol (1-18:1, 2-18:1) transport, ER membrane-nucleus, no gene assigned.

Subsystem: Transport [erm, n]